# Metabolic pathways - Myroides odoratus (part 4 of 5)
KEGG pathway moa01100
Organism: Myroides odoratus (Prokaryotes > Bacteria > Bacteroidota > Myroides)
Genes are placed on KEGG's reference pathway by orthology. The organism may not use every step.

## Further reactions
  Anthraniloyl-CoA <=> 2-Methylquinolin-4-ol. Anthraniloyl-CoA + 2 Malonyl-CoA <=> 2-Methylquinolin-4-ol + 3 CO2 + 3 CoA (R12049, EC 2.3.1.-). Catalysed by acyl carrier protein: I6I89_16670, I6I89_16735, I6I89_17555.
  Indoleglycerol phosphate <=> Indole. Indoleglycerol phosphate <=> Indole + D-Glyceraldehyde 3-phosphate (R02340, EC 4.2.1.20). Catalysed by tryptophan synthase beta chain: trpB (I6I89_12505).
  Acetate <=> Acetyl-CoA. ATP + Acetate + CoA <=> AMP + Diphosphate + Acetyl-CoA (R00235, EC 6.2.1.1). Catalysed by acetyl-CoA synthetase: acs (I6I89_06730).
  2-Oxo-3-hydroxy-4-phosphobutanoate <=> O-Phospho-4-hydroxy-L-threonine. O-Phospho-4-hydroxy-L-threonine + 2-Oxoglutarate <=> 2-Oxo-3-hydroxy-4-phosphobutanoate + L-Glutamate (R05085, EC 2.6.1.52). Catalysed by phosphoserine aminotransferase: serC.
  3-Amino-2-oxopropyl phosphate <=> Pyridoxine phosphate. 3-Amino-2-oxopropyl phosphate + 1-Deoxy-D-xylulose 5-phosphate <=> Pyridoxine phosphate + Orthophosphate + 2 H2O (R05838, EC 2.6.99.2). Catalysed by pyridoxine 5-phosphate synthase: I6I89_14005.
  Pyridoxine phosphate <=> Pyridoxal phosphate. Pyridoxine phosphate + Oxygen <=> Hydrogen peroxide + Pyridoxal phosphate (R00278, EC 1.4.3.5). Catalysed by pyridoxamine 5'-phosphate oxidase: pdxH (I6I89_11220).
  IMP <=> Inosine. IMP + H2O <=> Inosine + Orthophosphate (R01126, EC 3.1.3.5). Catalysed by 5'/3'-nucleotidase: surE.
  AMP <=> Adenosine. AMP + H2O <=> Adenosine + Orthophosphate (R00183, EC 3.1.3.5). Catalysed by 5'/3'-nucleotidase: surE.
  Inosine <=> Hypoxanthine. Inosine + Orthophosphate <=> Hypoxanthine + alpha-D-Ribose 1-phosphate (R01863, EC 2.4.2.1). Catalysed by purine-nucleoside phosphorylase: I6I89_12135.
  Thiamin monophosphate <=> Thiamine. Thiamin monophosphate + H2O <=> Thiamine + Orthophosphate (R02135, EC 3.1.3.100). Catalysed by ribosome biogenesis GTPase / thiamine phosphate phosphatase: rsgA (I6I89_13640).
  Thiamine <=> Thiamin diphosphate. ATP + Thiamine <=> AMP + Thiamin diphosphate (R00619, EC 2.7.6.2). Catalysed by thiamine pyrophosphokinase: I6I89_04500.
  Dethiobiotin <=> Biotin. Dethiobiotin + Sulfur donor + 2 S-Adenosyl-L-methionine + 2 e- + 2 H+ <=> Biotin + 2 L-Methionine + 2 5'-Deoxyadenosine (R01078, EC 2.8.1.6). Catalysed by biotin synthase: bioB (I6I89_11145).
  ADP-glucose <=> Amylose. ADP-glucose + Amylose <=> ADP + Amylose (R02421, EC 2.4.1.21). Catalysed by starch synthase: I6I89_15495.
  L-Threonine <=> 2-Oxobutanoate. L-Threonine <=> 2-Oxobutanoate + Ammonia (R00996, EC 4.3.1.19). Catalysed by threonine dehydratase: I6I89_01980.
  S-Adenosyl-L-homocysteine <=> S-Ribosyl-L-homocysteine. S-Adenosyl-L-homocysteine + H2O <=> S-Ribosyl-L-homocysteine + Adenine (R00194, EC 3.2.2.9). Catalysed by adenosylhomocysteine nucleosidase: I6I89_16260.
  7,8-Dihydroneopterin 3'-triphosphate <=> 6-Pyruvoyltetrahydropterin. 7,8-Dihydroneopterin 3'-triphosphate <=> 6-Pyruvoyltetrahydropterin + Triphosphate (R04286, EC 4.2.3.12). Catalysed by 6-pyruvoyltetrahydropterin/6-carboxytetrahydropterin synthase: I6I89_02175, I6I89_15770.
  Ammonia <=> L-Glutamine. ATP + L-Glutamate + Ammonia <=> ADP + Orthophosphate + L-Glutamine (R00253, EC 6.3.1.2). Catalysed by glutamine synthetase: I6I89_03955.
  Indoleglycerol phosphate <=> L-Tryptophan. L-Serine + Indoleglycerol phosphate <=> L-Tryptophan + D-Glyceraldehyde 3-phosphate + H2O (R02722, EC 4.2.1.20). Catalysed by tryptophan synthase beta chain: trpB.
  (2R)-O-Phospho-3-sulfolactate <=> (2R)-3-Sulfolactate. (2R)-O-Phospho-3-sulfolactate + H2O <=> (2R)-3-Sulfolactate + Orthophosphate (R05789, EC 3.1.3.71). Catalysed by 2-phosphosulfolactate phosphatase: I6I89_05770.
  (2R)-3-Sulfolactate <=> 3-Sulfopyruvate. (2R)-3-Sulfolactate + NAD+ <=> 3-Sulfopyruvate + NADH + H+ (R07136, EC 1.1.1.37). Catalysed by malate dehydrogenase: I6I89_05245.
  N-Acetylornithine <=> L-Ornithine. N-Acetylornithine + H2O <=> Acetate + L-Ornithine (R00669, EC 3.5.1.16). Catalysed by acetylornithine deacetylase: I6I89_17075.
  L-Arginine <=> L-Ornithine + Urea. L-Arginine + H2O <=> L-Ornithine + Urea (R00551, EC 3.5.3.1). Catalysed by arginase: I6I89_05745, I6I89_08295.
  3-Oxopropanoate <=> Acetyl-CoA. 3-Oxopropanoate + CoA + NAD+ <=> Acetyl-CoA + CO2 + NADH + H+ (R00705, EC 1.2.1.18, 1.2.1.27). Catalysed by malonate-semialdehyde dehydrogenase (acetylating) / methylmalonate-semialdehyde dehydrogenase: I6I89_07730.
  3-Oxopropanoate <=> Acetyl-CoA. 3-Oxopropanoate + CoA + NADP+ <=> Acetyl-CoA + CO2 + NADPH + H+ (R00706, EC 1.2.1.18). Catalysed by malonate-semialdehyde dehydrogenase (acetylating) / methylmalonate-semialdehyde dehydrogenase: I6I89_07730.
  1-Dephospho-KDO2-lipid A <=> 1-PEtN-KDO2-lipid A. Phosphatidylethanolamine + 1-Dephospho-KDO2-lipid A <=> Diacylglycerol + 1-PEtN-KDO2-lipid A (R12202, EC 2.7.8.43). Catalysed by lipid A ethanolaminephosphotransferase: eptA (I6I89_08730).
  L-Serine <=> Pyruvate. L-Serine <=> Pyruvate + Ammonia (R00220, EC 4.3.1.17, 4.3.1.19). Catalysed by L-serine dehydratase: I6I89_11495; threonine dehydratase: I6I89_01980.
  UDP-2-acetamido-2-deoxy-alpha-D-ribo-hex-3-uluronate <=> UDP-2-acetamido-3-amino-2,3-dideoxy-alpha-D-glucuronate. UDP-2-acetamido-2-deoxy-alpha-D-ribo-hex-3-uluronate + L-Glutamate <=> UDP-2-acetamido-3-amino-2,3-dideoxy-alpha-D-glucuronate + 2-Oxoglutarate (R10141, EC 2.6.1.98). Catalysed by UDP-2-acetamido-2-deoxy-ribo-hexuluronate aminotransferase: I6I89_10550, I6I89_13860.
  (S)-Malate <=> Pyruvate + CO2. (S)-Malate + NADP+ <=> Pyruvate + CO2 + NADPH + H+ (R00216, EC 1.1.1.40). Catalysed by malate dehydrogenase (oxaloacetate-decarboxylating)(NADP+): I6I89_14170.
  UDP-alpha-D-galactose <=> UDP-glucose. UDP-glucose <=> UDP-alpha-D-galactose (R00291, EC 5.1.3.2). Catalysed by UDP-glucose 4-epimerase: galE (I6I89_09470).
  1-Acyl-sn-glycerol 3-phosphate <=> Phosphatidate. Phosphatidate + CoA <=> 1-Acyl-sn-glycerol 3-phosphate + Acyl-CoA (R02241, EC 2.3.1.51). Catalysed by 1-acyl-sn-glycerol-3-phosphate acyltransferase: I6I89_16420, I6I89_17520.
  L-Ornithine <=> L-Glutamate 5-semialdehyde. L-Ornithine + 2-Oxoglutarate <=> L-Glutamate 5-semialdehyde + L-Glutamate (R00667, EC 2.6.1.13). Catalysed by ornithine--oxo-acid transaminase: rocD (I6I89_04480).
  1,6-Anhydro-N-acetyl-beta-muramate <=> N-Acetylmuramic acid 6-phosphate. ATP + 1,6-Anhydro-N-acetyl-beta-muramate + H2O <=> ADP + N-Acetylmuramic acid 6-phosphate (R12755, EC 2.7.1.170). Catalysed by anhydro-N-acetylmuramic acid kinase: I6I89_11675.
  Chorismate <=> Prephenate (R01715, EC 5.4.99.5). Catalysed by chorismate mutase: I6I89_13645.
  Phenylpyruvate <=> L-Phenylalanine. L-Phenylalanine + 2-Oxoglutarate <=> Phenylpyruvate + L-Glutamate (R00694, EC 2.6.1.1). Catalysed by aspartate aminotransferase: I6I89_03995, I6I89_14755.
  Succinate semialdehyde <=> Succinate. Succinate semialdehyde + NAD+ + H2O <=> Succinate + NADH + H+ (R00713, EC 1.2.1.16). Catalysed by succinate-semialdehyde dehydrogenase / glutarate-semialdehyde dehydrogenase: I6I89_15535.
  Succinate semialdehyde <=> Succinate. Succinate semialdehyde + NADP+ + H2O <=> Succinate + NADPH + H+ (R00714, EC 1.2.1.16, 1.2.1.79). Catalysed by succinate-semialdehyde dehydrogenase / glutarate-semialdehyde dehydrogenase: I6I89_15535.
  alpha-D-Glucose 6-phosphate <=> D-Glucose 1-phosphate. D-Glucose 1-phosphate <=> alpha-D-Glucose 6-phosphate (R00959, EC 5.4.2.2). Catalysed by phosphoglucomutase: I6I89_03230.
  Benzyl alcohol <=> Benzaldehyde. Benzyl alcohol + NAD+ <=> Benzaldehyde + NADH + H+ (R01763, EC 1.1.1.90). Catalysed by aryl-alcohol dehydrogenase: I6I89_07325.
  L-Ornithine <=> D-Ornithine (R00672, EC 5.1.1.12). Catalysed by ornithine racemase: I6I89_06225.
  D-Glucose 1-phosphate <=> D-Glucose 6-phosphate (R08639, EC 5.4.2.2). Catalysed by phosphoglucomutase: I6I89_03230.
  Hexadecanoic acid <=> Palmitoyl-CoA. ATP + Hexadecanoic acid + CoA <=> AMP + Palmitoyl-CoA + Diphosphate (R01280, EC 6.2.1.3). Catalysed by long-chain-fatty-acid---CoA ligase: I6I89_04690.
  Ubiquinone + NADH + H+ => Ubiquinol + NAD+. Ubiquinone + NADH + H+ + 4 H+ <=> Ubiquinol + NAD+ + 4 H+ (R11945, EC 7.1.1.2). Catalysed by NADH-quinone oxidoreductase subunit A: I6I89_15875; NADH-quinone oxidoreductase subunit B: I6I89_15880; NADH-quinone oxidoreductase subunit C: I6I89_15885; NADH-quinone oxidoreductase subunit D: I6I89_15890; NADH-quinone oxidoreductase subunit E: I6I89_15895; NADH-quinone oxidoreductase subunit F: nuoF (I6I89_15900); NADH-quinone oxidoreductase subunit G: I6I89_15905; NADH-quinone oxidoreductase subunit H: nuoH (I6I89_15910); NADH-quinone oxidoreductase subunit I: I6I89_15915; NADH-quinone oxidoreductase subunit J: I6I89_15920; NADH-quinone oxidoreductase subunit K: nuoK (I6I89_15925); NADH-quinone oxidoreductase subunit L: nuoL (I6I89_15930); NADH-quinone oxidoreductase subunit M: I6I89_15935; NADH-quinone oxidoreductase subunit N: I6I89_15940.
  D-Ribose 5-phosphate <=> 5-Phospho-alpha-D-ribose 1-diphosphate. ATP + D-Ribose 5-phosphate <=> AMP + 5-Phospho-alpha-D-ribose 1-diphosphate (R01049, EC 2.7.6.1). Catalysed by ribose-phosphate pyrophosphokinase: I6I89_17385.
  2-Oxoadipate <=> Glutaryl-CoA. 2-Oxoadipate + CoA + NAD+ <=> Glutaryl-CoA + CO2 + NADH + H+ (R01933, EC 1.2.1.-). Catalysed by dihydrolipoyl dehydrogenase: lpdA; 2-oxoglutarate dehydrogenase E2 component (dihydrolipoamide succinyltransferase): I6I89_13530, odhB.
  Malonyl-[acyl-carrier protein] + Hexadecanoyl-[acp] <=> 3-Oxostearoyl-[acp]. Hexadecanoyl-[acp] + Malonyl-[acyl-carrier protein] <=> 3-Oxostearoyl-[acp] + Acyl-carrier protein + CO2 (R07762, EC 2.3.1.179, 2.3.1.41). Catalysed by 3-oxoacyl-[acyl-carrier-protein] synthase I: I6I89_16665, I6I89_16725, I6I89_16740; 3-oxoacyl-[acyl-carrier-protein] synthase II: fabF.
  3-Oxostearoyl-[acp] <=> (3R)-3-Hydroxyoctadecanoyl-[acyl-carrier protein]. 3-Oxostearoyl-[acp] + NADPH + H+ <=> (3R)-3-Hydroxyoctadecanoyl-[acyl-carrier protein] + NADP+ (R07763, EC 1.1.1.100). Catalysed by 3-oxoacyl-[acyl-carrier protein] reductase: fabG.
  (3R)-3-Hydroxyoctadecanoyl-[acyl-carrier protein] <=> (2E)-Octadecenoyl-[acp]. (3R)-3-Hydroxyoctadecanoyl-[acyl-carrier protein] <=> (2E)-Octadecenoyl-[acp] + H2O (R07764, EC 2.3.1.-, 4.2.1.-). Catalysed by 3-hydroxyacyl-[acyl-carrier-protein] dehydratase: I6I89_16775.
  (2E)-Octadecenoyl-[acp] <=> Octadecanoyl-[acyl-carrier protein]. (2E)-Octadecenoyl-[acp] + NADH + H+ <=> Octadecanoyl-[acyl-carrier protein] + NAD+ (R07765, EC 1.3.1.9). Catalysed by enoyl-[acyl-carrier protein] reductase II: I6I89_06725.
  CoA <=> Acyl-carrier protein. CoA + Apo-[acyl-carrier protein] <=> Adenosine 3',5'-bisphosphate + Acyl-carrier protein (R01625, EC 2.7.8.-). Catalysed by 4'-phosphopantetheinyl transferase: I6I89_15350, I6I89_18225.
  Acyl-carrier protein <=> Pantetheine 4'-phosphate. Acyl-carrier protein + H2O <=> Pantetheine 4'-phosphate + Apo-[acyl-carrier protein] (R01623, EC 3.1.4.14). Catalysed by acyl carrier protein phosphodiesterase: I6I89_06165.
  Hexadecanoyl-[acp] <=> Hexadecenoyl-[acyl-carrier protein]. Hexadecanoyl-[acp] + 2 Reduced ferredoxin + Oxygen + 2 H+ <=> Hexadecenoyl-[acyl-carrier protein] + 2 Oxidized ferredoxin + 2 H2O (R08161, EC 1.14.19.2). Catalysed by acyl-[acyl-carrier protein] desaturase: I6I89_17525.
  Acetoacetyl-CoA <=> Acetoacetate. Succinyl-CoA + Acetoacetate <=> Succinate + Acetoacetyl-CoA (R00410, EC 2.8.3.5). Catalysed by 3-oxoacid CoA-transferase subunit A: I6I89_16240; 3-oxoacid CoA-transferase subunit B: I6I89_16235.
  Acetoacetyl-CoA <=> (S)-3-Hydroxybutanoyl-CoA. (S)-3-Hydroxybutanoyl-CoA + NADP+ <=> Acetoacetyl-CoA + NADPH + H+ (R01976, EC 1.1.1.157). Catalysed by 3-hydroxybutyryl-CoA dehydrogenase: I6I89_07125, I6I89_10665.
  Crotonoyl-CoA <=> Butanoyl-CoA. Butanoyl-CoA + NAD+ <=> Crotonoyl-CoA + NADH + H+ (R01171, EC 1.3.1.44). Catalysed by enoyl-[acyl-carrier protein] reductase / trans-2-enoyl-CoA reductase (NAD+): I6I89_11705.
  Propanoyl-CoA <=> 2-Methylacetoacetyl-CoA. Propanoyl-CoA + Acetyl-CoA <=> CoA + 2-Methylacetoacetyl-CoA (R00927, EC 2.3.1.16). Catalysed by acetyl-CoA acyltransferase: I6I89_07865.
  Fumarate <=> L-Aspartate. L-Aspartate <=> Fumarate + Ammonia (R00490, EC 4.3.1.1). Catalysed by aspartate ammonia-lyase: aspA (I6I89_17705), aspA (I6I89_17885).
  L-Glutamate <=> L-Glutamine. L-Glutamine + H2O <=> L-Glutamate + Ammonia (R00256, EC 3.5.1.2, 6.3.5.5). Catalysed by glutaminase: glsA (I6I89_03195); carbamoyl-phosphate synthase large subunit: I6I89_09290, carB; carbamoyl-phosphate synthase small subunit: carA.
  2-Oxoglutaramate <=> 2-Oxoglutarate. 2-Oxoglutaramate + H2O <=> 2-Oxoglutarate + Ammonia (R00269, EC 3.5.1.3). Catalysed by omega-amidase: I6I89_17660.
  L-Glutamate <=> D-Glutamate (R00260, EC 5.1.1.3). Catalysed by glutamate racemase: murI (I6I89_14045).
  L-Glutamate <=> (S)-1-Pyrroline-5-carboxylate. (S)-1-Pyrroline-5-carboxylate + NAD+ + 2 H2O <=> L-Glutamate + NADH + H+ (R00707, EC 1.2.1.88). Catalysed by 1-pyrroline-5-carboxylate dehydrogenase: pruA.
  (4R)-4-Hydroxy-2-oxoglutarate <=> L-erythro-4-Hydroxyglutamate. L-erythro-4-Hydroxyglutamate + 2-Oxoglutarate <=> (4R)-4-Hydroxy-2-oxoglutarate + L-Glutamate (R05052, EC 2.6.1.1). Catalysed by aspartate aminotransferase: I6I89_03995, I6I89_14755.
  L-erythro-4-Hydroxyglutamate <=> L-1-Pyrroline-3-hydroxy-5-carboxylate. L-1-Pyrroline-3-hydroxy-5-carboxylate + NAD+ + 2 H2O <=> L-erythro-4-Hydroxyglutamate + NADH + H+ (R04444, EC 1.2.1.88). Catalysed by 1-pyrroline-5-carboxylate dehydrogenase: pruA.
  L-erythro-4-Hydroxyglutamate <=> L-1-Pyrroline-3-hydroxy-5-carboxylate. L-1-Pyrroline-3-hydroxy-5-carboxylate + NADP+ + 2 H2O <=> L-erythro-4-Hydroxyglutamate + NADPH + H+ (R04445, EC 1.2.1.88). Catalysed by 1-pyrroline-5-carboxylate dehydrogenase: pruA.
  L-erythro-4-Hydroxyglutamate <=> L-4-Hydroxyglutamate semialdehyde. L-erythro-4-Hydroxyglutamate + NADH + H+ <=> L-4-Hydroxyglutamate semialdehyde + NAD+ + H2O (R05051, EC 1.2.1.88). Catalysed by 1-pyrroline-5-carboxylate dehydrogenase: pruA.
  Pyridoxine <=> Pyridoxine phosphate. ATP + Pyridoxine <=> ADP + Pyridoxine phosphate (R01909, EC 2.7.1.35). Catalysed by pyridoxine kinase: pdxY (I6I89_10545).
  Glycine <=> L-2-Amino-3-oxobutanoic acid. Acetyl-CoA + Glycine <=> CoA + L-2-Amino-3-oxobutanoic acid (R00371, EC 2.3.1.29). Catalysed by glycine C-acetyltransferase: I6I89_07790, I6I89_09760, I6I89_10365, kbl (I6I89_17615).
  Glycine <=> L-Threonine. L-Threonine <=> Glycine + Acetaldehyde (R00751, EC 4.1.2.48). Catalysed by threonine aldolase: I6I89_04205, I6I89_07965.
  Acetate <=> Acetyl adenylate. ATP + Acetate <=> Diphosphate + Acetyl adenylate (R00316, EC 6.2.1.1). Catalysed by acetyl-CoA synthetase: acs.
  Acetyl adenylate <=> Acetyl-CoA. Acetyl adenylate + CoA <=> AMP + Acetyl-CoA (R00236, EC 6.2.1.1). Catalysed by acetyl-CoA synthetase: acs.
  Acetaldehyde <=> Acetate. Acetaldehyde + NADP+ + H2O <=> Acetate + NADPH + H+ (R00711, EC 1.2.1.-). Catalysed by aldehyde dehydrogenase: I6I89_14260.
  alpha-D-Ribose 1,2-cyclic phosphate 5-phosphate <=> D-Ribose 1,5-bisphosphate. alpha-D-Ribose 1,2-cyclic phosphate 5-phosphate + H2O <=> D-Ribose 1,5-bisphosphate (R10205, EC 3.1.4.55). Catalysed by phosphoribosyl 1,2-cyclic phosphate phosphodiesterase: I6I89_10455.
  Pyruvate <=> Acetyl-CoA. Pyruvate + CoA + NAD+ <=> Acetyl-CoA + CO2 + NADH + H+ (R00209, EC 1.2.1.104). Catalysed by pyruvate dehydrogenase E1 component subunit alpha: pdhA (I6I89_00730); pyruvate dehydrogenase E1 component subunit beta: I6I89_13715; dihydrolipoyl dehydrogenase: lpdA; pyruvate dehydrogenase E2 component (dihydrolipoyllysine-residue acetyltransferase): I6I89_00735.
  Pyruvate <=> (R)-Lactate. (R)-Lactate + Acceptor <=> Pyruvate + Reduced acceptor (R00297, EC 1.1.99.6). Catalysed by D-lactate dehydrogenase: I6I89_04570.
  L-Cysteate <=> 3-Sulfopyruvate. L-Cysteate + 2-Oxoglutarate <=> 3-Sulfopyruvate + L-Glutamate (R02433, EC 2.6.1.1). Catalysed by aspartate aminotransferase: I6I89_03995, I6I89_14755.
  D-Alanine <=> D-Alanyl-D-alanine. ATP + 2 D-Alanine <=> ADP + Orthophosphate + D-Alanyl-D-alanine (R01150, EC 6.3.2.4). Catalysed by D-alanine-D-alanine ligase: I6I89_02095.
  3-Sulfinylpyruvate <=> 3-Sulfino-L-alanine. 3-Sulfino-L-alanine + 2-Oxoglutarate <=> 3-Sulfinylpyruvate + L-Glutamate (R02619, EC 2.6.1.1). Catalysed by aspartate aminotransferase: I6I89_03995, I6I89_14755.
  L-Cysteine + [Enzyme]-cysteine <=> [Enzyme]-S-sulfanylcysteine. [Enzyme]-cysteine + L-Cysteine <=> [Enzyme]-S-sulfanylcysteine + L-Alanine (R07460, EC 2.8.1.7). Catalysed by cysteine desulfurase: I6I89_11175.
  Mercaptopyruvate <=> L-Cysteine. L-Cysteine + 2-Oxoglutarate <=> Mercaptopyruvate + Glutamate (R00896, EC 2.6.1.1). Catalysed by aspartate aminotransferase: I6I89_03995, I6I89_14755.
  Phosphoenolpyruvate <=> Pyruvate. Nucleoside triphosphate + Pyruvate <=> NDP + Phosphoenolpyruvate (R02320, EC 2.7.1.40). Catalysed by pyruvate kinase: pyk.
  2-Oxoglutarate <=> Succinyl-CoA. 2-Oxoglutarate + CoA + NAD+ <=> Succinyl-CoA + CO2 + NADH + H+ (R08549, EC 1.2.1.105). Catalysed by 2-oxoglutarate dehydrogenase E1 component: I6I89_14420; dihydrolipoyl dehydrogenase: lpdA; 2-oxoglutarate dehydrogenase E2 component (dihydrolipoamide succinyltransferase): I6I89_13530, odhB.
  D-Glutamate <=> D-Glutamine. D-Glutamine + H2O <=> D-Glutamate + Ammonia (R01579, EC 3.5.1.2). Catalysed by glutaminase: glsA.
  (S)-3-Hydroxyisobutyrate <=> (S)-Methylmalonate semialdehyde. (S)-3-Hydroxyisobutyrate + NAD+ <=> (S)-Methylmalonate semialdehyde + NADH + H+ (R05066, EC 1.1.1.31). Catalysed by 3-hydroxyisobutyrate dehydrogenase: mmsB (I6I89_07715).
  (S)-Methylmalonate semialdehyde <=> Propanoyl-CoA. (S)-Methylmalonate semialdehyde + CoA + NAD+ <=> Propanoyl-CoA + CO2 + NADH + H+ (R00935, EC 1.2.1.27). Catalysed by malonate-semialdehyde dehydrogenase (acetylating) / methylmalonate-semialdehyde dehydrogenase: I6I89_07730.
  (9Z,12Z,15Z)-Octadecatrienoic acid <=> Phosphatidylcholine. Phosphatidylcholine + H2O <=> 1-Acyl-sn-glycero-3-phosphocholine + (9Z,12Z,15Z)-Octadecatrienoic acid (R07859, EC 3.1.1.4). Catalysed by phospholipase A1/A2: I6I89_06860.
  (9Z,12Z,15Z)-Octadecatrienoic acid <=> Phosphatidylcholine. Phosphatidylcholine + H2O <=> 2-Acyl-sn-glycero-3-phosphocholine + (9Z,12Z,15Z)-Octadecatrienoic acid (R07860, EC 3.1.1.32). Catalysed by phospholipase A1/A2: I6I89_06860.
  Phenylpyruvate <=> 2-Hydroxyphenylacetate. Phenylpyruvate + Oxygen <=> 2-Hydroxyphenylacetate + CO2 (R01372, EC 1.13.11.27). Catalysed by 4-hydroxyphenylpyruvate dioxygenase: hppD.
  L-Phenylalanine <=> L-Tyrosine. Tetrahydrobiopterin + L-Phenylalanine + Oxygen <=> Dihydrobiopterin + L-Tyrosine + H2O (R01795, EC 1.14.16.1). Catalysed by phenylalanine-4-hydroxylase: I6I89_00520.
  Itaconate <=> Itaconyl-CoA. ATP + Itaconate + CoA <=> ADP + Orthophosphate + Itaconyl-CoA (R02404, EC 6.2.1.5). Catalysed by succinyl-CoA synthetase alpha subunit: sucD; succinyl-CoA synthetase beta subunit: sucC.
  Glycerone phosphate <=> Methylglyoxal. Glycerone phosphate <=> Methylglyoxal + Orthophosphate (R01016, EC 4.2.3.3). Catalysed by methylglyoxal synthase: I6I89_11365.
  GTP <=> Guanosine 3'-diphosphate 5'-triphosphate. ATP + GTP <=> AMP + Guanosine 3'-diphosphate 5'-triphosphate (R00429, EC 2.7.6.5). Catalysed by GTP diphosphokinase / guanosine-3',5'-bis(diphosphate) 3'-diphosphatase: I6I89_09075.
  Guanosine 3'-diphosphate 5'-triphosphate <=> Guanosine 3',5'-bis(diphosphate). Guanosine 3'-diphosphate 5'-triphosphate + H2O <=> Guanosine 3',5'-bis(diphosphate) + Orthophosphate (R03409, EC 3.6.1.11, 3.6.1.40). Catalysed by exopolyphosphatase / guanosine-5'-triphosphate,3'-diphosphate pyrophosphatase: I6I89_06300.
  Guanosine 3',5'-bis(diphosphate) <=> GDP. Guanosine 3',5'-bis(diphosphate) + H2O <=> GDP + Diphosphate (R00336, EC 3.1.7.2). Catalysed by GTP diphosphokinase / guanosine-3',5'-bis(diphosphate) 3'-diphosphatase: I6I89_09075.
  GDP <=> GTP. GTP + Pyruvate <=> GDP + Phosphoenolpyruvate (R00430, EC 2.7.1.40). Catalysed by pyruvate kinase: pyk.
  GTP <=> 3',5'-Cyclic GMP. GTP <=> 3',5'-Cyclic GMP + Diphosphate (R00434, EC 4.6.1.1). Catalysed by adenylate cyclase: I6I89_17475.
  Guanine <=> GMP. GMP + Diphosphate <=> Guanine + 5-Phospho-alpha-D-ribose 1-diphosphate (R01229, EC 2.4.2.22, 2.4.2.8). Catalysed by hypoxanthine phosphoribosyltransferase: hpt (I6I89_00785); xanthine phosphoribosyltransferase: xpt (I6I89_01080).
  Xanthine <=> Xanthosine 5'-phosphate. Xanthosine 5'-phosphate + Diphosphate <=> Xanthine + 5-Phospho-alpha-D-ribose 1-diphosphate (R02142, EC 2.4.2.22, 2.4.2.8). Catalysed by hypoxanthine phosphoribosyltransferase: hpt; xanthine phosphoribosyltransferase: xpt.
  Xanthosine 5'-phosphate <=> Xanthosine. Xanthosine 5'-phosphate + H2O <=> Xanthosine + Orthophosphate (R02719, EC 3.1.3.5). Catalysed by 5'/3'-nucleotidase: surE.
  Xanthosine <=> Xanthine. Xanthosine + Orthophosphate <=> Xanthine + alpha-D-Ribose 1-phosphate (R02297, EC 2.4.2.1). Catalysed by purine-nucleoside phosphorylase: I6I89_12135.
  dGTP <=> dGMP. dGTP + H2O <=> dGMP + Diphosphate (R01855, EC 3.6.1.-). Catalysed by XTP/dITP diphosphohydrolase: I6I89_07950.
  dGTP <=> Deoxyguanosine. dGTP + H2O <=> Deoxyguanosine + Triphosphate (R01856, EC 3.1.5.1). Catalysed by dGTPase: dgt (I6I89_14395).
  Deoxyguanosine <=> dGMP. dGMP + H2O <=> Deoxyguanosine + Orthophosphate (R01968, EC 3.1.3.5). Catalysed by 5'/3'-nucleotidase: surE.
  Deoxyguanosine <=> Guanine. Deoxyguanosine + Orthophosphate <=> Guanine + 2-Deoxy-D-ribose 1-phosphate (R01969, EC 2.4.2.1). Catalysed by purine-nucleoside phosphorylase: I6I89_12135.
  Dihydrofolate <=> Folate. Dihydrofolate + NAD+ <=> Folate + NADH + H+ (R02235, EC 1.5.1.3). Catalysed by dihydrofolate reductase: I6I89_13675.
  Folate <=> Tetrahydrofolate. Tetrahydrofolate + 2 NAD+ <=> Folate + 2 NADH + 2 H+ (R00937, EC 1.5.1.3). Catalysed by dihydrofolate reductase: I6I89_13675.
  Folinic acid <=> 5,10-Methenyltetrahydrofolate. ATP + Folinic acid + H+ <=> ADP + Orthophosphate + 5,10-Methenyltetrahydrofolate (R02301, EC 6.3.3.2). Catalysed by 5-formyltetrahydrofolate cyclo-ligase: I6I89_16170.
  Tetrahydrofolate <=> 10-Formyltetrahydrofolate. L-Methionyl-tRNA + 10-Formyltetrahydrofolate <=> Tetrahydrofolate + N-Formylmethionyl-tRNA (R03940, EC 2.1.2.9). Catalysed by methionyl-tRNA formyltransferase: I6I89_04310.
  Tetrahydrofolate <=> 5,10-Methenyltetrahydrofolate. 5'-Phosphoribosylglycinamide + 5,10-Methenyltetrahydrofolate + H2O <=> 5'-Phosphoribosyl-N-formylglycinamide + Tetrahydrofolate (R04326, EC 2.1.2.2). Catalysed by phosphoribosylglycinamide formyltransferase 1: I6I89_17560.
  Folate <=> Tetrahydrofolate. Tetrahydrofolate + 2 NADP+ <=> Folate + 2 NADPH + 2 H+ (R00940, EC 1.5.1.3). Catalysed by dihydrofolate reductase: I6I89_13675.
  Dihydrofolate <=> Folate. Dihydrofolate + NADP+ <=> Folate + NADPH + H+ (R02236, EC 1.5.1.3). Catalysed by dihydrofolate reductase: I6I89_13675.
  L-Methionine <=> Methanethiol. O-Acetyl-L-homoserine + Methanethiol <=> L-Methionine + Acetate (R00651, EC 2.5.1.49). Catalysed by O-acetylhomoserine (thiol)-lyase: I6I89_15175.
  Thiosulfate <=> Sulfite. Thiosulfate + Cyanide ion <=> Sulfite + Thiocyanate (R01931, EC 2.8.1.1). Catalysed by thiosulfate sulfurtransferase: I6I89_04885.
  Adenosine <=> Adenine. Adenosine + Orthophosphate <=> Adenine + alpha-D-Ribose 1-phosphate (R01561, EC 2.4.2.1). Catalysed by purine-nucleoside phosphorylase: I6I89_12135.
  AMP <=> Adenine. AMP + Diphosphate <=> Adenine + 5-Phospho-alpha-D-ribose 1-diphosphate (R00190, EC 2.4.2.7). Catalysed by adenine phosphoribosyltransferase: I6I89_17035.
  ATP <=> 3',5'-Cyclic AMP. ATP <=> 3',5'-Cyclic AMP + Diphosphate (R00089, EC 4.6.1.1). Catalysed by adenylate cyclase: I6I89_17475.
  dATP <=> dADP. dATP + Pyruvate <=> dADP + Phosphoenolpyruvate (R01138, EC 2.7.1.40). Catalysed by pyruvate kinase: pyk.
  dADP <=> dAMP. ATP + dAMP <=> ADP + dADP (R01547, EC 2.7.4.3). Catalysed by adenylate kinase: I6I89_00790.
  dAMP <=> Deoxyadenosine. dAMP + H2O <=> Deoxyadenosine + Orthophosphate (R02088, EC 3.1.3.5). Catalysed by 5'/3'-nucleotidase: surE.
  Deoxyadenosine <=> Adenine. Deoxyadenosine + Orthophosphate <=> Adenine + 2-Deoxy-D-ribose 1-phosphate (R02557, EC 2.4.2.1). Catalysed by purine-nucleoside phosphorylase: I6I89_12135.
  dAMP <=> Deoxyadenosine. ATP + Deoxyadenosine <=> ADP + dAMP (R02089, EC 2.7.1.76). Catalysed by deoxyadenosine/deoxycytidine kinase: I6I89_13665.
  L-Methionine <=> L-Methionine S-oxide. L-Methionine + Thioredoxin disulfide + H2O <=> L-Methionine S-oxide + Thioredoxin (R02025, EC 1.8.4.14). Catalysed by L-methionine (R)-S-oxide reductase: I6I89_00280.
  Cob(I)yrinate a,c diamide <=> Adenosyl cobyrinate a,c diamide. Cob(I)yrinate a,c diamide + ATP <=> Adenosyl cobyrinate a,c diamide + Triphosphate (R05220, EC 2.5.1.17). Catalysed by cob(I)alamin adenosyltransferase: I6I89_03005.
  1-(5'-Phosphoribosyl)-5-amino-4-imidazolecarboxamide <=> 5-Amino-4-imidazolecarboxyamide. 1-(5'-Phosphoribosyl)-5-amino-4-imidazolecarboxamide + Diphosphate <=> 5-Amino-4-imidazolecarboxyamide + 5-Phospho-alpha-D-ribose 1-diphosphate (R04378, EC 2.4.2.7). Catalysed by adenine phosphoribosyltransferase: I6I89_17035.
  Hypoxanthine <=> Deoxyinosine. Deoxyinosine + Orthophosphate <=> Hypoxanthine + 2-Deoxy-D-ribose 1-phosphate (R02748, EC 2.4.2.1). Catalysed by purine-nucleoside phosphorylase: I6I89_12135.
  IMP <=> Hypoxanthine. IMP + Diphosphate <=> Hypoxanthine + 5-Phospho-alpha-D-ribose 1-diphosphate (R01132, EC 2.4.2.8). Catalysed by hypoxanthine phosphoribosyltransferase: hpt.
  Dimethylallyl diphosphate <=> tRNA containing 6-isopentenyladenosine. Dimethylallyl diphosphate + tRNA adenine <=> Diphosphate + tRNA containing 6-isopentenyladenosine (R01122, EC 2.5.1.75). Catalysed by tRNA dimethylallyltransferase: miaA (I6I89_10690).
  3-Methyl-2-oxobutanoic acid <=> [Dihydrolipoyllysine-residue (2-methylpropanoyl)transferase] S-(2-methylpropanoyl)dihydrolipoyllysine. 3-Methyl-2-oxobutanoic acid + Enzyme N6-(lipoyl)lysine <=> [Dihydrolipoyllysine-residue (2-methylpropanoyl)transferase] S-(2-methylpropanoyl)dihydrolipoyllysine + CO2 (R01701, EC 1.2.4.4). Catalysed by 2-oxoisovalerate dehydrogenase E1 component: I6I89_07810.
  2-Oxobutanoate <=> 2-(alpha-Hydroxypropyl)thiamine diphosphate. 2-Oxobutanoate + Thiamin diphosphate <=> 2-(alpha-Hydroxypropyl)thiamine diphosphate + CO2 (R10996, EC 1.2.4.4). Catalysed by 2-oxoisovalerate dehydrogenase E1 component: I6I89_07810.
  2-(alpha-Hydroxypropyl)thiamine diphosphate <=> Enzyme N6-(S-propyldihydrolipoyl)lysine. 2-(alpha-Hydroxypropyl)thiamine diphosphate + Enzyme N6-(lipoyl)lysine <=> Enzyme N6-(S-propyldihydrolipoyl)lysine + Thiamin diphosphate (R10997, EC 1.2.4.4). Catalysed by 2-oxoisovalerate dehydrogenase E1 component: I6I89_07810.
  (S)-3-Methyl-2-oxopentanoic acid <=> [Dihydrolipoyllysine-residue (2-methylpropanoyl)transferase] S-(2-methylbutanoyl)dihydrolipoyllysine. (S)-3-Methyl-2-oxopentanoic acid + Enzyme N6-(lipoyl)lysine <=> [Dihydrolipoyllysine-residue (2-methylpropanoyl)transferase] S-(2-methylbutanoyl)dihydrolipoyllysine + CO2 (R04225, EC 1.2.4.4). Catalysed by 2-oxoisovalerate dehydrogenase E1 component: I6I89_07810.
  D-Fructose 1-phosphate <=> Glycerone phosphate. D-Fructose 1-phosphate <=> Glycerone phosphate + D-Glyceraldehyde (R02568, EC 4.1.2.13). Catalysed by fructose-bisphosphate aldolase, class II: fbaA.
  CTP <=> CMP. CTP + H2O <=> CMP + Diphosphate (R00515, EC 3.6.1.-). Catalysed by nucleoside triphosphate pyrophosphatase: maf (I6I89_09015).
  CMP <=> Cytidine. CMP + H2O <=> Cytidine + Orthophosphate (R00511, EC 3.1.3.5). Catalysed by 5'/3'-nucleotidase: surE.
  Cytidine <=> Uridine. Cytidine + H2O <=> Uridine + Ammonia (R01878, EC 3.5.4.5). Catalysed by cytidine deaminase: I6I89_01780.
  CMP <=> Cytidine. ATP + Cytidine <=> ADP + CMP (R00513, EC 2.7.1.48). Catalysed by uridine kinase: udk (I6I89_12685).
  CMP <=> Cytidine. UTP + Cytidine <=> UDP + CMP (R00516). Catalysed by uridine kinase: udk.
  CMP <=> Cytidine. GTP + Cytidine <=> GDP + CMP (R00517, EC 2.7.1.48). Catalysed by uridine kinase: udk.
  CMP <=> Cytidine. dATP + Cytidine <=> dADP + CMP (R01548). Catalysed by uridine kinase: udk.
  CMP <=> Cytidine. dGTP + Cytidine <=> dGDP + CMP (R02091). Catalysed by uridine kinase: udk.
  CMP <=> Cytidine. dCTP + Cytidine <=> dCDP + CMP (R02371). Catalysed by uridine kinase: udk.
  CMP <=> Cytidine. dUTP + Cytidine <=> dUDP + CMP (R02372). Catalysed by uridine kinase: udk.
  CDP <=> CMP. ATP + CMP <=> ADP + CDP (R00512, EC 2.7.4.25). Catalysed by CMP/dCMP kinase: I6I89_13280.
  dUMP <=> dCMP. dCMP + H2O <=> dUMP + Ammonia (R01663, EC 3.5.4.12). Catalysed by dCMP deaminase: I6I89_15995.
  L-Serine <=> Dehydroalanine. L-Serine <=> Dehydroalanine + H2O (R00590, EC 4.3.1.17). Catalysed by L-serine dehydratase: I6I89_11495.
  L-Serine <=> L-Cysteine. L-Serine + Hydrogen sulfide <=> L-Cysteine + H2O (R00891, EC 4.2.1.22). Catalysed by cystathionine beta-synthase: I6I89_01925.
  L-Serine <=> 5,10-Methylenetetrahydromethanopterin. L-Serine + 5,6,7,8-Tetrahydromethanopterin <=> 5,10-Methylenetetrahydromethanopterin + Glycine + H2O (R09099, EC 2.1.2.1). Catalysed by glycine hydroxymethyltransferase: I6I89_10555, I6I89_10710.
  Uroporphyrinogen I <=> Coproporphyrinogen I. Uroporphyrinogen I <=> Coproporphyrinogen I + 4 CO2 (R04972, EC 4.1.1.37). Catalysed by uroporphyrinogen decarboxylase: hemE.
